Bile acid metabolism in Bacteroides uniformis ATCC 8492
Subsystem of Bacteroides uniformis ATCC 8492 (zimmmermann-kogadeeva-group/GEMsembler), a genome-scale metabolic model of Bacteroides uniformis ATCC 8492. It holds 4 reactions and 1 gene.

reaction | equation | compartment | EC | gene rule | PMID
Glycochenodeoxycholate hydrolysis by bile salt hydrolase (EC 3.5.1.24) | glycochenodeoxycholate + Water -> chenodeoxycholate + Glycine + proton | extracellular | - | 411479.10.peg.2875 | -
Glycocholate hydrolysis by bile salt hydrolase (EC 3.5.1.24) | glycocholate + Water -> Cholate + Glycine + proton | extracellular | - | 411479.10.peg.2875 | -
Taurochenodeoxycholate hydrolysis by bile salt hydrolase (EC 3.5.1.24, EC 3.5.1.74) | Water + taurochenodeoxycholate -> chenodeoxycholate + proton + Taurine | extracellular | - | 411479.10.peg.2875 | -
Taurocholate hydrolysis by bile salt hydrolase (EC 3.5.1.24) | Water + taurocholate -> Cholate + proton + Taurine | extracellular | - | 411479.10.peg.2875 | -